AGORA2 Cutibacterium acnes HL056PA1: Ubiquinone and other terpenoid-quinone biosynthesis
Organism: Cutibacterium acnes HL056PA1
20 reactions and 9 genes.

1. S-adenosylmethione:2-demthylmenaquinole methyltransferase (menaquinone 8) (AMMQLT8), EC 2.1.1.163
   2-Demethylmenaquinol 8 + S-Adenosyl-L-methionine => S-Adenosyl-L-homocysteine + H+ + Menaquinol 8  (cytosol)
   MetaNetX MNXR710

2. S-adenosylmethione:2-demthylmenaquinone methyltransferase (menaquinone 8) (AMMQT8r)
   2-Demethylmenaquinone 8 + S-Adenosyl-L-methionine <=> S-Adenosyl-L-homocysteine + H+ + Menaquinone 8  (cytosol)
   Genes: 765119.3.1754.peg
   MetaNetX MNXR68360

3. Chorismate pyruvate lyase (CHRPL), EC 4.1.3.40
   chorismate => 4-hydroxybenzoate + Pyruvate  (cytosol)
   MetaNetX MNXR1161

4. Hydroxybenzoate octaprenyltransferase (HBZOPT), EC 2.5.1.39
   4-hydroxybenzoate + all-trans-Octaprenyl diphosphate => 3-Octaprenyl-4-hydroxybenzoate + Diphosphate  (cytosol)
   MetaNetX MNXR55621

5. Octaprenyl-hydroxybenzoate decarboxylase (OPHBDC), EC 4.1.1.-
   3-Octaprenyl-4-hydroxybenzoate + H+ => 2-Octaprenylphenol + CO2  (cytosol)
   MetaNetX MNXR3978

6. 2-Octaprenylphenol hydroxylase (anaerobic) (OPHHX3)
   2-Octaprenylphenol + 2 ATP + 3 H2O + NAD+ => 2-Octaprenyl-6-hydroxyphenol + 2 ADP + 3 H+ + NADH + 2 phosphate  (cytosol)
   MetaNetX MNXR3981

7. 2-octaprenyl-6-hydroxyphenol methylase (OHPHM), EC 2.1.1.222, 2.1.1.64
   2-Octaprenyl-6-hydroxyphenol + S-Adenosyl-L-methionine => 2-Octaprenyl-6-methoxyphenol + S-Adenosyl-L-homocysteine + H+  (cytosol)
   MetaNetX MNXR3953

8. 2-octaprenyl-6-methoxyphenol hydroxylase (anaerobic) (OMPHHX3), EC 1.14.13.-
   2-Octaprenyl-6-methoxyphenol + 2 ATP + 3 H2O + NAD+ => 2-Octaprenyl-6-methoxy-1,4-benzoquinol + 2 ADP + 3 H+ + NADH + 2 phosphate  (cytosol)

9. 2-Octaprenyl-6-methoxy-benzoquinol methylase (OMBZLM), EC 2.1.1.201
   2-Octaprenyl-6-methoxy-1,4-benzoquinol + S-Adenosyl-L-methionine => 2-Octaprenyl-3-methyl-6-methoxy- 1,4-benzoquinol + S-Adenosyl-L-homocysteine + H+  (cytosol)
   MetaNetX MNXR69584

10. 2-Octaprenyl-3-methyl-6-methoxy-1,4-benzoquinol hydroxylase (anaerobic) (OMMBLHX3), EC 1.14.13.-
   2-Octaprenyl-3-methyl-6-methoxy- 1,4-benzoquinol + 2 ATP + 3 H2O + NAD+ => 2-Octaprenyl-3-methyl-5-hydroxy-6-methoxy-1,4-benzoquinol + 2 ADP + 3 H+ + NADH + 2 phosphate  (cytosol)
   MetaNetX MNXR69587

11. 3-Dimethylubiquinonol 3-methyltransferase (DMQMT), EC 2.1.1.64
   2-Octaprenyl-3-methyl-5-hydroxy-6-methoxy-1,4-benzoquinol + S-Adenosyl-L-methionine => S-Adenosyl-L-homocysteine + H+ + Ubiquinol-8  (cytosol)
   MetaNetX MNXR1632

12. isochorismate synthase (ICHORS), EC 5.4.99.6
   chorismate <=> Isochorismate  (cytosol)
   Genes: 765119.3.1063.peg
   MetaNetX MNXR3070

13. 2-succinyl-5-enolpyruvyl-6-hydroxy-3-cyclohexene-1-carboxylic-acid synthase (SEPHCHS), EC 2.2.1.9
   2-Oxoglutarate + H+ + Isochorismate => 2-Succinyl-5-enolpyruvyl-6-hydroxy-3-cyclohexene-1-carboxylate + CO2  (cytosol)
   Genes: 765119.3.1062.peg
   MetaNetX MNXR57284

14. 2-succinyl-6-hydroxy-2,4-cyclohexadiene-1-carboxylate synthase (SHCHCS3), EC 4.2.99.20
   2-Succinyl-5-enolpyruvyl-6-hydroxy-3-cyclohexene-1-carboxylate => 2-Succinyl-6-hydroxy-2,4-cyclohexadiene-1-carboxylate + Pyruvate  (cytosol)
   MetaNetX MNXR57288

15. O-succinylbenzoate-CoA synthase (SUCBZS), EC 4.2.1.-
   2-Succinyl-6-hydroxy-2,4-cyclohexadiene-1-carboxylate => H2O + o-Succinylbenzoate  (cytosol)
   Genes: 765119.3.1061.peg
   MetaNetX MNXR4945

16. o-succinylbenzoate-CoA ligase (SUCBZL), EC 6.2.1.26
   ATP + CoA + o-Succinylbenzoate => AMP + Diphosphate + O-Succinylbenzoyl-CoA  (cytosol)
   Genes: 765119.3.1065.peg
   MetaNetX MNXR4944

17. 1,4-dihydroxy-2-naphthoyl-CoA synthase (DHNAS)
   H+ + O-Succinylbenzoyl-CoA => 1,4-Dihydroxy-2-naphthoyl-CoA + H2O  (cytosol)
   Genes: HMPREF9617_RS06315

18. 1,4-dihydroxy-2-naphthoyl-CoA hydrolase (NCOAH)
   1,4-Dihydroxy-2-naphthoyl-CoA + H2O => CoA + 1,4-Dihydroxy-2-naphthoate + H+  (cytosol)
   Genes: 765119.3.942.peg

19. 1,4-dihydroxy-2-naphthoate octaprenyltransferase (DHNAOT)
   1,4-Dihydroxy-2-naphthoate + all-trans-Octaprenyl diphosphate => 2-Demethylmenaquinone 8 + CO2 + H+ + Diphosphate  (cytosol)
   Genes: 765119.3.1762.peg

20. naphthoate synthase (NPHS), EC 4.1.3.36
   O-Succinylbenzoyl-CoA => CoA + 1,4-Dihydroxy-2-naphthoate  (cytosol)
   Genes: 765119.3.1066.peg
   MetaNetX MNXR3857

Genes: 765119.3.1754.peg, 765119.3.1762.peg, HMPREF9617_RS06315, 765119.3.1063.peg, 765119.3.942.peg, 765119.3.1066.peg, 765119.3.1062.peg, 765119.3.1065.peg, 765119.3.1061.peg